Cysteine Metabolism in an organism or community that the file does not name
Subsystem of LF_bin_27_pep (JianfengLiu1/Biohydrogen_GEMs_iMeta), a genome-scale metabolic model of an organism or community that the file does not name. It holds 10 reactions and 7 genes.
The model file names no subsystems; reactions are grouped by the subsystem or pathway that their identifiers have in BiGG, VMH, KEGG or MetaCyc, so a group may be only a fragment of its pathway.

- 3-Sulfino-L-alanine + 2-Oxoglutarate + H+ <=> 3-Sulfinopyruvate + L-Glutamate in the cytosol. 3-sulfino-alanine transaminase (irreversible) (EC 2.6.1.1), encoded by LF_bin_27_GM000884.
- Cys Gly + H2O => L-Cysteine + Glycine in the cytosol. Alanyl aminopeptidase (cys-gly) (EC 3.4.11.1, 3.4.11.2, 3.4.11.23, 3.4.13.-, 3.4.13.18), encoded by LF_bin_27_GM000141 or LF_bin_27_GM001074 or LF_bin_27_GM001939.
- L-Cysteine + H2O => Hydrogen sulfide + Ammonium + Pyruvate in the cytosol. Cysteine Desulfhydrase (EC 4.4.1.1, 4.4.1.28, 4.4.1.8), encoded by LF_bin_27_GM000950 or LF_bin_27_GM001099.
- O-Acetyl-L-serine + Hydrogen sulfide => Acetate + L-Cysteine + H+ in the cytosol. Cysteine synthase (EC 2.5.1.47, 2.5.1.65), encoded by LF_bin_27_GM000570.
- L-Cysteine <=> L-Alanine + Sulfur in the cytosol. Cysteine desulfurase, encoded by LF_bin_27_GM001074.
- 2-Oxoglutarate + L-Cysteine => L-Glutamate + Mercaptopyruvate in the cytosol. Cysteine transaminase (EC 2.6.1.1, 2.6.1.3), encoded by LF_bin_27_GM000884.
- O-Acetyl-L-serine + Hydrogen sulfide => Acetate + L-Cysteine + H+ in the cytosol. Cysteine synthase (EC 2.5.1.47, 2.5.1.65), encoded by LF_bin_27_GM000570.
- 3-Sulfino-L-alanine + 2-Oxoglutarate + H+ => 3-Sulfinopyruvate + L-Glutamate in the cytosol. ASPA2, no gene assigned.
- Acetyl-CoA + L-Serine <=> O-Acetyl-L-serine + CoA in the cytosol. Serine O-acetyltransferase (EC 2.3.1.30), no gene assigned.
- O-Acetyl-L-serine + Reduced thioredoxin + Thiosulfate => Acetate + L-Cysteine + H+ + Sulfite + Oxidized thioredoxin in the cytosol. Cysteine synthase  Thiosulfate (EC 2.5.1.47, 2.5.1.49, 4.2.99.8), encoded by LF_bin_27_GM000570.

Genes: LF_bin_27_GM000884, LF_bin_27_GM000570, LF_bin_27_GM000141, LF_bin_27_GM001074, LF_bin_27_GM001939, LF_bin_27_GM000950, LF_bin_27_GM001099